One subsystem of AGORA2 Streptococcus agalactiae CCUG 25532, a genome-scale metabolic model of Streptococcus agalactiae CCUG 25532, version 2.01: 6 reactions and 5 genes.

1. ATP:1D-Myo-Inositol-1, 3, 4, 6-Tetrakisphosphate 5-Phosphotransferase, EC 2.7.1.140
   ATP + myo-inositol 1,3,4,6-tetrakisphosphate(8-) => ADP + H+ + myo-inositol 1,3,4,5,6-pentakisphosphate(10-)  (cytosol)
   Genes: SAG0053_RS114045 or WP_000604243.1

2. myo-Inositol-hexakisphosphate 6-phosphohydrolase
   H2O + myo-inositol hexakisphosphate(12-) <=> myo-inositol 1,3,4,5,6-pentakisphosphate(10-) + phosphate  (cytosol)
   Genes: SAG0053_RS111025

3. Myo-Inositol 1-Phosphatase, EC 3.1.3.25
   H2O + 1D-myo-inositol 1-phosphate(2-) => myo-inositol + phosphate  (cytosol)
   Genes: SAG0053_RS112560

4. Myo-Inositol 3-Phosphatase, EC 3.1.3.25
   H2O + 1D-myo-inositol 3-phosphate(2-) => myo-inositol + phosphate  (cytosol)
   Genes: SAG0053_RS112560

5. Myo-Inositol 4-Phosphatase, EC 3.1.3.25
   H2O + 1D-myo-inositol 4-phosphate(2-) => myo-inositol + phosphate  (cytosol)
   Genes: SAG0053_RS112560

6. ATP:1-phosphatidyl-1D-myo-inositol-4-phosphate 5-phosphotransferase
   ATP + 1-phosphatidyl-1D-myo-inositol 4-phosphate(3-) <=> ADP + H+ + phosphatidylinositol 4,5-bisphosphate  (cytosol)
   Genes: QOR44_RS03075

Subsystem: Inositol phosphate metabolism